Lipopolysaccharide biosynthesis in Escherichia coli FRIK1997
Subsystem of AGORA2 Escherichia coli FRIK1997, a genome-scale metabolic model of Escherichia coli FRIK1997, version 2.01. It holds 30 reactions and 33 genes.

1. 3-deoxy-D-manno-octulosonic-acid 8-phosphate synthease, reversible, EC 2.5.1.55
   D-Arabinose 5-phosphate + H2O + Phosphoenolpyruvate ⇌ 3-Deoxy-D-manno-octulosonate 8-phosphate + phosphate  (cytosol)
   Genes: BC48_RS09730
   MetaNetX MNXR3176

2. 3-deoxy-manno-octulosonate-8-phosphatase, EC 3.1.3.45
   H2O + 3-Deoxy-D-manno-octulosonate 8-phosphate → 3-Deoxy-D-manno-2-octulosonate + phosphate  (cytosol)
   Genes: BC48_RS22225
   MetaNetX MNXR3175

3. 3-deoxy-manno-octulosonate cytidylyltransferase, EC 2.7.7.38
   CTP + 3-Deoxy-D-manno-2-octulosonate → CMP-3-deoxy-D-manno-octulosonate + Diphosphate  (cytosol)
   Genes: (BC48_RS06130 or WP_000011613.1) or (WP_000890958.1 or BC48_RS11280 or BC48_RS01585 or WP_000922446.1)
   MetaNetX MNXR69298

4. 3-deoxy-D-manno-octulosonic acid transferase, EC 2.4.99.13
   CMP-3-deoxy-D-manno-octulosonate + KDO-lipid IV(A) ⇌ CMP + H+ + KDO(2)-lipid IV(A)  (cytosol)
   MetaNetX MNXR3620

5. Endotoxin Synthesis (lauroyl transferase), EC 2.3.1.-
   Dodecanoyl-ACP (n-C12:0ACP) + KDO(2)-lipid IV(A) → acyl carrier protein + KDO(2)-lipid IV(A) with laurate  (cytosol)
   Genes: BC48_RS28695 or BC48_RS13885 or BC48_RS08205 or BC48_RS17945
   MetaNetX MNXR37169

6. Endotoxin Synthesis (myristoyl transferase), EC 2.3.1.-
   KDO(2)-lipid IV(A) with laurate + Myristoyl-ACP (n-C14:0ACP) → acyl carrier protein + KDO(2)-lipid (A)  (cytosol)
   MetaNetX MNXR26675

7. heptosyltransferase I (LPS core synthesis), EC 2.4.1.-
   ADP-L-glycero-D-manno-heptose + KDO(2)-lipid (A) → ADP + H+ + heptosyl-kdo2-lipidA  (cytosol)
   Genes: BC48_RS24505
   MetaNetX MNXR2941

8. heptosyltransferase II (LPS core synthesis), EC 2.4.1.-
   ADP-L-glycero-D-manno-heptose + heptosyl-kdo2-lipidA → ADP + H+ + heptosyl-heptosyl-kdo2-lipidA  (cytosol)
   Genes: BC48_RS24500
   MetaNetX MNXR2942

9. LPS heptose kinase I (LPS core synthesis), EC 2.7.1.166
   ATP + heptosyl-heptosyl-kdo2-lipidA → ADP + H+ + phospho-heptosyl-heptosyl-kdo2-lipidA  (cytosol)
   Genes: BC48_RS24535
   MetaNetX MNXR69227

10. heptosyltransferase III (LPS core synthesis), EC 2.4.1.-
   ADP-L-glycero-D-manno-heptose + phospho-heptosyl-heptosyl-kdo2-lipidA → ADP + H+ + heptosyl-phospho-heptosyl-heptosyl-kdo2-lipidA  (cytosol)
   Genes: BC48_RS24545
   MetaNetX MNXR83108

11. LPS heptose kinase II (LPS core synthesis), EC 2.7.1.167
   ATP + heptosyl-phospho-heptosyl-heptosyl-kdo2-lipidA → ADP + H+ + phospho-heptosyl-phospho-heptosyl-heptosyl-kdo2-lipidA  (cytosol)
   Genes: BC48_RS24525
   MetaNetX MNXR69228

12. 3-deoxy-D-manno-octulosonic acid transferase III (LPS core biosynthesis), EC 2.4.99.12
   CMP-3-deoxy-D-manno-octulosonate + phospho-heptosyl-phospho-heptosyl-heptosyl-kdo2-lipidA → CMP + H+ + kdo-phospho-heptosyl-phospho-heptosyl-heptosyl-kdo2-lipidA  (cytosol)
   MetaNetX MNXR69478

13. rhamnosyltransferase I (LPS core biosynthesis), EC 2.4.1.-
   dTDP-L-rhamnose + kdo-phospho-heptosyl-phospho-heptosyl-heptosyl-kdo2-lipidA → dTDP + H+ + inner core oligosaccharide lipid A (E coli)  (cytosol)
   MetaNetX MNXR94267

14. glucosyltransferase I (LPS core synthesis), EC 2.4.1.-
   inner core oligosaccharide lipid A (E coli) + UDPglucose → glucosyl-inner core oligosaccharide lipid A + H+ + UDP  (cytosol)
   Genes: BC48_RS24540
   MetaNetX MNXR94192

15. galactosyltransferase I (LPS core synthesis), EC 2.4.1.-
   glucosyl-inner core oligosaccharide lipid A + UDPglucose → galactosyl-glucosyl-inner core oligosaccharide lipid A + H+ + UDP  (cytosol)
   MetaNetX MNXR69104

16. glucosyltransferase II (LPS core synthesis), EC 2.4.1.-
   galactosyl-glucosyl-inner core oligosaccharide lipid A + UDPglucose → glucosyl-galactosyl-glucosyl-inner core oligosaccharide lipid A + H+ + UDP  (cytosol)
   Genes: BC48_RS24530
   MetaNetX MNXR69158

17. glucosyltransferase III (LPS core synthesis), EC 2.4.1.-
   glucosyl-galactosyl-glucosyl-inner core oligosaccharide lipid A + UDPglucose → glucosyl-glucosyl-galactosyl-glucosyl-inner core oligosaccharide lipid A + H+ + UDP  (cytosol)
   MetaNetX MNXR69159

18. heptosyltransferase IV (LPS core synthesis), EC 2.4.1.56
   ADP-L-glycero-D-manno-heptose + glucosyl-glucosyl-galactosyl-glucosyl-inner core oligosaccharide lipid A → ADP + core oligosaccharide lipid A + H+  (cytosol)
   Genes: BC48_RS24515
   MetaNetX MNXR83109

19. 3-deoxy-D-manno-octulosonic acid transferase, EC 2.4.99.12
   CMP-3-deoxy-D-manno-octulosonate + 2,3,23-Tetrakis(beta-hydroxymyristoyl)-D-glucosaminyl-1,6-beta-D-glucosamine 1,4-bisphosphate → CMP + H+ + KDO-lipid IV(A)  (cytosol)
   MetaNetX MNXR3619

20. sedoheptulose 7-phosphate isomerase (reversible), EC 5.3.1.-
   Sedoheptulose 7-phosphate ⇌ D-Glycero-D-manno-heptose 7-phosphate  (cytosol)
   MetaNetX MNXR19002

21. D-glycero-D-manno-heptose 7-phosphate kinase, EC 2.7.1.167, 2.7.7.70
   ATP + D-Glycero-D-manno-heptose 7-phosphate → ADP + D-Glycero-D-manno-heptose 1,7-bisphosphate + H+  (cytosol)
   MetaNetX MNXR58824

22. D-glycero-D-manno-heptose 1,7-bisphosphate phosphatase, EC 3.1.3.82, 3.1.3.83
   D-Glycero-D-manno-heptose 1,7-bisphosphate + H2O → D-Glycero-D-manno-heptose 1-phosphate + phosphate  (cytosol)
   Genes: BC48_RS01715 or WP_001302045.1
   MetaNetX MNXR2786

23. D-glycero-D-manno-hepose 1-phosphate adenyltransferase, EC 2.7.1.167, 2.7.7.70
   ATP + D-Glycero-D-manno-heptose 1-phosphate + H+ → ADP-D-glycero-D-manno-heptose + Diphosphate  (cytosol)
   MetaNetX MNXR74523

24. ADP-D-glycero-D-manno-heptose epimerase, EC 5.1.3.20
   ADP-D-glycero-D-manno-heptose → ADP-L-glycero-D-manno-heptose  (cytosol)
   Genes: BC48_RS24495 or (WP_010917885.1 or WP_001301833.1)
   MetaNetX MNXR74422

25. dTDP-4-dehydrorhamnose reductase, reversible, EC 1.1.1.133
   dTDP-4-dehydro-6-deoxy-L-mannose(2-) + H+ + NADPH ⇌ dTDP-L-rhamnose + NADP+  (cytosol)
   MetaNetX MNXR69950

26. UDP-3-O-acetylglucosamine deacetylase, EC 3.5.1.108
   H2O + UDP-3-O-(3-hydroxytetradecanoyl)-N-acetylglucosamine → Acetate + UDP-3-O-(3-hydroxytetradecanoyl)-D-glucosamine  (cytosol)
   Genes: BC48_RS01195 or WP_000595482.1
   MetaNetX MNXR56025

27. UDP-3-O-(3-hydroxymyristoyl)glucosamine acyltransferase, EC 2.3.1.191
   (R)-3-Hydroxytetradecanoyl-[acyl-carrier protein] + UDP-3-O-(3-hydroxytetradecanoyl)-D-glucosamine → acyl carrier protein + H+ + UDP-2,3-bis(3-hydroxytetradecanoyl)glucosamine  (cytosol)
   Genes: BC48_RS01605
   MetaNetX MNXR38093

28. Lipid A disaccaride synthase, EC 2.4.1.182
   2,3-Bis(3-hydroxytetradecanoyl)-beta-D-glucosaminyl 1-phosphate + UDP-2,3-bis(3-hydroxytetradecanoyl)glucosamine → H+ + Lipid A Disaccharide + UDP  (cytosol)
   Genes: WP_000139661.1 or BC48_RS01620
   MetaNetX MNXR55674

29. Tetraacyldisaccharide 4kinase, EC 2.7.1.130
   ATP + Lipid A Disaccharide → ADP + H+ + 2,3,23-Tetrakis(beta-hydroxymyristoyl)-D-glucosaminyl-1,6-beta-D-glucosamine 1,4-bisphosphate  (cytosol)
   Genes: BC48_RS06115 or WP_000570541.1
   MetaNetX MNXR5010

30. UDP-sugar hydrolase, EC 3.6.1.45
   H2O + UDP-2,3-bis(3-hydroxytetradecanoyl)glucosamine → 2 H+ + 2,3-Bis(3-hydroxytetradecanoyl)-beta-D-glucosaminyl 1-phosphate + UMP  (cytosol)
   Genes: BC48_RS03760
   MetaNetX MNXR5314

Genes: BC48_RS24495, WP_010917885.1, WP_001301833.1, BC48_RS28695, BC48_RS13885, BC48_RS08205, BC48_RS17945, BC48_RS24540, BC48_RS24530, BC48_RS01715, WP_001302045.1, BC48_RS24535, BC48_RS24525, BC48_RS24505, BC48_RS24500, BC48_RS24545, BC48_RS24515, BC48_RS06130, WP_000011613.1, WP_000890958.1, BC48_RS11280, BC48_RS01585, WP_000922446.1, BC48_RS22225, BC48_RS09730, WP_000139661.1, BC48_RS01620, BC48_RS06115, WP_000570541.1, BC48_RS01605, BC48_RS01195, WP_000595482.1, BC48_RS03760